Skeletal Muscle ['T3(81427)'] (ACabbia/tissueModels-distance): R Group Synthesis
Organism: an organism or community that the file does not name
3 reactions.
The model file names no subsystems; reactions are grouped by the subsystem or pathway that their identifiers have in BiGG, VMH, KEGG or MetaCyc, so a group may be only a fragment of its pathway.

reaction | equation | compartment | EC | gene rule | PMID
R group to palmitate conversion | fatty acyl-CoA <=> 4 proton + palmitoyl-CoA(4-) | mitochondrion | - | - | -
R group artificial flux (C16:1) | FADH2(2-) [mitochondrion] + 4 proton [mitochondrion] + (E)-hexadec-2-enoyl-CoA(4-) [cytoplasm] => fatty acyl-CoA [cytoplasm] + FAD [mitochondrion] | several | - | - | -
R group to palmitate conversion | fatty acyl-CoA <=> 4 proton + palmitoyl-CoA(4-) | cytoplasm | - | - | -